One subsystem of AGORA2 Acinetobacter baumannii AB 2007 09 110 01 7, a genome-scale metabolic model of Acinetobacter baumannii AB 2007 09 110 01 7, version 2.01: 10 reactions and 20 genes.

1. Alanine Racemase, EC 5.1.1.1
   L-alanine <-> D-alanine  (cytosol)
   Genes: 1221252.3.621.peg or 1221252.3.1224.peg or 1221252.3.3716.peg

2. D-alanine--D-alanine ligase (EC 6.3.2.4)
   2 D-alanine + ATP -> ADP + D-Alanyl-D-alanine + H+ + phosphate  (cytosol)

3. D-Amino acid dehydrogenase, EC 1.4.99.1
   D-alanine + FAD + H2O -> FADH2 + Ammonium + Pyruvate  (cytosol)
   Genes: B748_RS0103825 or B748_RS0103185

4. ala-L[c]:3-oxopropanoate aminotransferase, EC 2.6.1.18
   2-methyl-3-oxopropanoate + L-alanine <-> (S)-3-aminoisobutyric acid + Pyruvate  (cytosol)
   Genes: B748_RS0102680

5. Argininosuccinate Lyase, EC 4.3.2.1
   N(omega)-(L-Arginino)succinate <-> L-arginine + Fumarate  (cytosol)
   Genes: 1221252.3.2402_26.peg or 1221252.3.2860_25.peg

6. Argininosuccinate Synthase, EC 6.3.4.5
   L-aspartate + ATP + L-citrulline -> AMP + N(omega)-(L-Arginino)succinate + H+ + Diphosphate  (cytosol)
   Genes: 1221252.3.1407_23.peg

7. Asparagine Synthase (Glutamine-Hydrolysing), EC 6.3.5.4
   L-aspartate + ATP + L-glutamine + H2O -> AMP + L-asparagine + L-glutamate + H+ + Diphosphate  (cytosol)

8. L-Asparagine Amidohydrolase / Cyanoamino Acid Metabolism / Nitrogen Metabolism Ec:3.5.1.1 Ec:3.5.1.38
   L-asparagine + H2O -> L-aspartate + Ammonium  (cytosol)
   Genes: 1221252.3.2094_16.peg or 1221252.3.2184_15.peg

9. L-aspartase, EC 4.3.1.1
   L-aspartate -> Fumarate + Ammonium  (cytosol)
   Genes: B748_RS0106655

10. Aspartate Transaminase, EC 2.6.1.1
   2-Oxoglutarate + L-aspartate <-> L-glutamate + Oxaloacetate  (cytosol)
   Genes: 1221252.3.1179.peg or 1221252.3.2301.peg or 1221252.3.2335.peg or 1221252.3.258.peg or 1221252.3.2823.peg or 1221252.3.2885.peg or 1221252.3.2946.peg or 1221252.3.3467.peg

Genes: 1221252.3.621.peg, 1221252.3.1224.peg, 1221252.3.3716.peg, 1221252.3.2402_26.peg, 1221252.3.2860_25.peg, 1221252.3.1407_23.peg, B748_RS0106655, 1221252.3.1179.peg, 1221252.3.2301.peg, 1221252.3.2335.peg, 1221252.3.258.peg, 1221252.3.2823.peg, 1221252.3.2885.peg, 1221252.3.2946.peg, 1221252.3.3467.peg, B748_RS0103825, B748_RS0103185, B748_RS0102680, 1221252.3.2094_16.peg, 1221252.3.2184_15.peg

Subsystem: Alanine and aspartate metabolism